Cardiolipin Biosynthesis CL(16:1(9Z)/22:6(4Z,7Z,10Z,13Z,16Z,19Z)/22:5(4Z,7Z,10Z,13Z,16Z)/22:5(4Z,7Z,10Z,13Z,16Z)) (SMP0078110, PW079126)

Organism: Bos taurus
Category: Metabolic

Description:
Cardiolipin (CL) is an important component of the inner mitochondrial membrane where it constitutes about 20% of the total lipid composition. It is essential for the optimal function of numerous enzymes that are involved in mitochondrial energy metabolism. (Wikipedia) Cardiolipin biosynthesis occurs mainly in the mitochondria, but there also exists an alternative synthesis route for CDP-diacylglycerol that takes place in the endoplasmic reticulum. This second route may supplement this pathway. All membrane-localized enzymes are coloured dark green in the image. First, dihydroxyacetone phosphate (or glycerone phosphate) from glycolysis is used by the cytosolic enzyme glycerol-3-phosphate dehydrogenase [NAD(+)] to synthesize sn-glycerol 3-phosphate. Second, the mitochondrial outer membrane enzyme glycerol-3-phosphate acyltransferase esterifies an acyl-group to the sn-1 position of sn-glycerol 3-phosphate to form 1-acyl-sn-glycerol 3-phosphate (lysophosphatidic acid or LPA). Third, the enzyme 1-acyl-sn-glycerol-3-phosphate acyltransferase converts LPA into phosphatidic acid (PA or 1,2-diacyl-sn-glycerol 3-phosphate) by esterifying an acyl-group to the sn-2 position of the glycerol backbone. PA is then transferred to the inner mitochondrial membrane to continue cardiolipin synthesis. Fourth, magnesium-dependent phosphatidate cytidylyltransferase catalyzes the conversion of PA into CDP-diacylglycerol. Fifth, CDP-diacylglycerol--glycerol-3-phosphate 3-phosphatidyltransferase synthesizes phosphatidylglycerophosphate (PGP). Sixth, phosphatidylglycerophosphatase and protein-tyrosine phosphatase dephosphorylates PGP to form phosphatidylglycerol (PG). Last, cardiolipin synthase catalyzes the synthesis of cardiolipin by transferring a phosphatidyl group from a second CDP-diacylglycerol to PG. It requires a divalent metal cation cofactor.

Reactions and transport:
1. NADH + Dihydroxyacetone phosphate + Hydrogen Ion => NAD + Glycerol 3-phosphate; catalysed by Glycerol-3-phosphate dehydrogenase [NAD(+)], cytoplasmic (GPD1)
2. Palmitoleyl-CoA + Glycerol 3-phosphate => Coenzyme A + LPA(16:1(9Z)/0:0); catalysed by Dihydroxyacetone phosphate acyltransferase (GNPAT)
3. Docosahexaenoyl-CoA + LPA(16:1(9Z)/0:0) => Coenzyme A + PA(16:1(9Z)/22:6(4Z,7Z,10Z,13Z,16Z,19Z)); catalysed by 1-acyl-sn-glycerol-3-phosphate acyltransferase delta (AGPAT4)
4. Transport: PA(16:1(9Z)/22:6(4Z,7Z,10Z,13Z,16Z,19Z)) [Mitochondrial Outer Membrane] => PA(16:1(9Z)/22:6(4Z,7Z,10Z,13Z,16Z,19Z)) [Mitochondrial Inner Membrane]
5. PA(16:1(9Z)/22:6(4Z,7Z,10Z,13Z,16Z,19Z)) + Cytidine triphosphate => CDP-DG(16:1(9Z)/22:6(4Z,7Z,10Z,13Z,16Z,19Z)) + Pyrophosphate; catalysed by Phosphatidate cytidylyltransferase 2 (CDS2); EC 2.7.7.41
6. CDP-DG(16:1(9Z)/22:6(4Z,7Z,10Z,13Z,16Z,19Z)) + Glycerol 3-phosphate => PGP(16:1(9Z)/22:6(4Z,7Z,10Z,13Z,16Z,19Z)) + Cytidine monophosphate; catalysed by CDP-diacylglycerol--glycerol-3-phosphate 3-phosphatidyltransferase, mitochondrial (PGS1); EC 2.7.8.5
7. PGP(16:1(9Z)/22:6(4Z,7Z,10Z,13Z,16Z,19Z)) + Water => PG(16:1(9Z)/22:6(4Z,7Z,10Z,13Z,16Z,19Z)) + Phosphate; catalysed by Protein tyrosine phosphatase, mitochondrial 1 (PTPMT1)
8. PG(16:1(9Z)/22:6(4Z,7Z,10Z,13Z,16Z,19Z)) + CDP-DG(22:5(4Z,7Z,10Z,13Z,16Z)/22:5(4Z,7Z,10Z,13Z,16Z)) => Cytidine monophosphate + CL(16:1(9Z)/22:6(4Z,7Z,10Z,13Z,16Z,19Z)/22:5(4Z,7Z,10Z,13Z,16Z)/22:5(4Z,7Z,10Z,13Z,16Z)); catalysed by CRLS1 protein (CRLS1)

Linked pathways:
Glycolysis via Dihydroxyacetone phosphate

Proteins:
Glycerol-3-phosphate dehydrogenase [NAD(+)], cytoplasmic (GPD1, Q5EA88); Phosphatidate cytidylyltransferase 2 (CDS2, A0JNC1); Dihydroxyacetone phosphate acyltransferase (GNPAT, A4IF87); CDP-diacylglycerol--glycerol-3-phosphate 3-phosphatidyltransferase, mitochondrial (PGS1, Q2KJ28); CRLS1 protein (CRLS1, A5PJS7); Protein tyrosine phosphatase, mitochondrial 1 (PTPMT1, Q2NKZ7); 1-acyl-sn-glycerol-3-phosphate acyltransferase delta (AGPAT4, Q5E9R2)

Metabolites:
CDP-DG(16:1(9Z)/22:6(4Z,7Z,10Z,13Z,16Z,19Z)); CDP-DG(22:5(4Z,7Z,10Z,13Z,16Z)/22:5(4Z,7Z,10Z,13Z,16Z)); CL(16:1(9Z)/22:6(4Z,7Z,10Z,13Z,16Z,19Z)/22:5(4Z,7Z,10Z,13Z,16Z)/22:5(4Z,7Z,10Z,13Z,16Z)); Coenzyme A; Cytidine monophosphate; Cytidine triphosphate; Dihydroxyacetone phosphate; Docosahexaenoyl-CoA; Glycerol 3-phosphate; Hydrogen Ion; LPA(16:1(9Z)/0:0); NAD; NADH; PA(16:1(9Z)/22:6(4Z,7Z,10Z,13Z,16Z,19Z)); PG(16:1(9Z)/22:6(4Z,7Z,10Z,13Z,16Z,19Z)); PGP(16:1(9Z)/22:6(4Z,7Z,10Z,13Z,16Z,19Z)); Palmitoleyl-CoA; Phosphate; Pyrophosphate; Water